# Photosynthesis - antenna proteins - Synechococcus elongatus PCC6301
KEGG pathway syc00196
Organism: Synechococcus elongatus PCC6301 (Prokaryotes > Bacteria > Cyanobacteriota > Synechococcus)
Derived from the reference map by orthology, which does not show that the pathway is active here.
Class: Metabolism > Energy metabolism

The chlorophyll-binding subunits of photosystems I and II are internal antenna light-harvesting proteins of oxygenic photosynthesis. The antenna proteins that exist in phycobilisomes in cyanobacteria and light-harvesting chlorophyll protein complexes in green plants act as peripheral antenna systems, enabling more efficient absorption of light energy.

Genes:
- apcA (syc1186_d): allophycocyanin alpha chain [K02092]
- apcB (syc1187_d): allophycocyanin beta subunit [K02093]
- apcC (syc1188_d): phycobilisome core component [K02094]
- apcD (syc1273_d): allophycocyanin alpha-B chain [K02095]
- apcE (syc1185_d): phycobilisome core-membrane linker polypeptide [K02096]
- apcF (syc1936_c): phycobilisome core component [K02097]
- cpcA (syc0495_c): phycocyanin alpha subunit [K02284]
- cpcA (syc0500_c): phycocyanin alpha subunit [K02284]
- cpcB (syc0496_c): phycocyanin beta subunit [K02285]
- cpcB (syc0501_c): phycocyanin beta subunit [K02285]
- cpcC (syc0498_c): phycobilisome rod linker polypeptide [K02286]
- cpcC (syc0499_c): phycobilisome rod linker polypeptide [K02286]
- cpcD (syc0497_c): phycocyanin linker protein 9K [K02287]
- cpcE (syc0494_c): phycobilisome maturation protein CpcE [K02288; EC 4.4.1.32]
- cpcF (syc0493_c): phycocyanin alpha-subunit phycocyanobilin lyase [K02289; EC 4.4.1.32]
- cpcG (syc2065_d): phycobilisome rod-core linker polypeptide [K02290]

Related pathways:
- Photosynthesis
